KBase model GCF_000284075.1: Tryptophan metabolism
Organism: Rickettsia rhipicephali str. 3-7-female6-CWPP
3 reactions.
The model file names no subsystems; reactions are grouped by the subsystem or pathway that their identifiers have in BiGG, VMH, KEGG or MetaCyc, so a group may be only a fragment of its pathway.

- L-Alanine + H+ + Anthranilate → H2O + L-Kynurenine in the cytosol. L-Kynurenine hydrolase (EC 3.7.1.3), no gene assigned.
- Formate + H+ + L-Kynurenine → H2O + N-Formylkynurenine in the cytosol. N-Formyl-L-kynurenine amidohydrolase (EC 3.5.1.9), no gene assigned.
- N-Formylkynurenine → O2 + L-Tryptophan in the cytosol. L-tryptophan:oxygen 2,3-oxidoreductase (decyclizing) (EC 1.13.11.11, 1.13.11.52), no gene assigned.